# De Novo Triacylglycerol Biosynthesis TG(20:5(5Z,8Z,11Z,14Z,17Z)/20:5(5Z,8Z,11Z,14Z,17Z)/20:5(5Z,8Z,11Z,14Z,17Z)) (SMP0076931, PW077947)

Organism: Bos taurus
Category: Metabolic

## Summary
A triglyceride (TG, triacylglycerol, TAG, or triacylglyceride) is an ester derived from glycerol and three fatty acids. Triglycerides are the main constituents of body fat in humans and other animals, as well as vegetable fat. They are also present in the blood to enable the bidirectional transference of adipose fat and blood glucose from the liver, and are a major component of human skin oils (Wikipedia). De novo biosynthesis of triglycerides is also known as the phosphatidic acid pathway, and it is mainly associated with the liver and adipose tissue. All membrane-localized enzymes are coloured dark green in the image. First, dihydroxyacetone phosphate (or glycerone phosphate) from glycolysis is used by the cytosolic enzyme glycerol-3-phosphate dehydrogenase [NAD(+)] to synthesize sn-glycerol 3-phosphate. Second, the mitochondrial outer membrane enzyme glycerol-3-phosphate acyltransferase esterifies an acyl-group to the sn-1 position of sn-glycerol 3-phosphate to form 1-acyl-sn-glycerol 3-phosphate (lysophosphatidic acid or LPA). The next three steps are localized to the endoplasmic reticulum membrane. The enzyme 1-acyl-sn-glycerol-3-phosphate acyltransferase converts LPA into phosphatidic acid (1,2-diacyl-sn-glycerol 3-phosphate) by esterifying an acyl-group to the sn-2 position of the glycerol backbone. Next, magnesium-dependent phosphatidate phosphatase catalyzes the conversion of phosphatidic acid into diacylglycerol. Last, the enzyme diacylglycerol O-acyltransferase synthesizes triacylglycerol from diacylglycerol and a fatty acyl-CoA.

## Reactions and transport
1. NADH + Dihydroxyacetone phosphate + Hydrogen Ion => NAD + Glycerol 3-phosphate; catalysed by Glycerol-3-phosphate dehydrogenase [NAD(+)], cytoplasmic (GPD1)
2. Eicosapentaenoyl-CoA + Glycerol 3-phosphate => Coenzyme A + LPA(20:5(5Z,8Z,11Z,14Z,17Z)/0:0); catalysed by Dihydroxyacetone phosphate acyltransferase (GNPAT)
3. Transport: LPA(20:5(5Z,8Z,11Z,14Z,17Z)/0:0) [Mitochondrial Outer Membrane] => LPA(20:5(5Z,8Z,11Z,14Z,17Z)/0:0) [Endoplasmic Reticulum Membrane]
4. Eicosapentaenoyl-CoA + LPA(20:5(5Z,8Z,11Z,14Z,17Z)/0:0) => Coenzyme A + PA(20:5(5Z,8Z,11Z,14Z,17Z)/20:5(5Z,8Z,11Z,14Z,17Z)); catalysed by 1-acyl-sn-glycerol-3-phosphate acyltransferase alpha (AGPAT1)
5. Water + PA(20:5(5Z,8Z,11Z,14Z,17Z)/20:5(5Z,8Z,11Z,14Z,17Z)) => DG(20:5(5Z,8Z,11Z,14Z,17Z)/20:5(5Z,8Z,11Z,14Z,17Z)/0:0) + Phosphate; catalysed by Lipin 1 (LPIN1)
6. Eicosapentaenoyl-CoA + DG(20:5(5Z,8Z,11Z,14Z,17Z)/20:5(5Z,8Z,11Z,14Z,17Z)/0:0) => Coenzyme A + TG(20:5(5Z,8Z,11Z,14Z,17Z)/20:5(5Z,8Z,11Z,14Z,17Z)/20:5(5Z,8Z,11Z,14Z,17Z)); catalysed by Diacylglycerol O-acyltransferase 1 (DGAT1)

## Linked pathways
Glycolysis via Dihydroxyacetone phosphate

## Proteins
Glycerol-3-phosphate dehydrogenase [NAD(+)], cytoplasmic (GPD1, Q5EA88); Dihydroxyacetone phosphate acyltransferase (GNPAT, A4IF87); Lipin 1 (LPIN1, E1BPE8); Diacylglycerol O-acyltransferase 1 (DGAT1, Q8MK44); 1-acyl-sn-glycerol-3-phosphate acyltransferase alpha (AGPAT1, Q95JH2)

## Metabolites
Coenzyme A; DG(20:5(5Z,8Z,11Z,14Z,17Z)/20:5(5Z,8Z,11Z,14Z,17Z)/0:0); Dihydroxyacetone phosphate; Eicosapentaenoyl-CoA; Glycerol 3-phosphate; Hydrogen Ion; LPA(20:5(5Z,8Z,11Z,14Z,17Z)/0:0); NAD; NADH; PA(20:5(5Z,8Z,11Z,14Z,17Z)/20:5(5Z,8Z,11Z,14Z,17Z)); Phosphate; TG(20:5(5Z,8Z,11Z,14Z,17Z)/20:5(5Z,8Z,11Z,14Z,17Z)/20:5(5Z,8Z,11Z,14Z,17Z)); Water